Biosynthesis of unsaturated fatty acids in Methanoregula formicica (strain DSM 22288 / NBRC 105244 / SMSP)
Subsystem of Path2Models BMID000000142471, a genome-scale metabolic model of Methanoregula formicica (strain DSM 22288 / NBRC 105244 / SMSP). It holds 1 reaction and 1 gene.
The model assigns no subsystems; reactions are grouped by the KEGG pathway of their KEGG reaction, so a group may be only a fragment of its pathway. Arrows are two-way because the pipeline did not curate directions.

1. Palmitoyl-CoA hydrolase, EC 3.1.2.2, 3.1.2.22
   H2O + palmitoyl-CoA <=> H(+) + palmitate + CoA  (intracellular)
   Genes: METFOR_RS01140 [Metfor_0228]